Path2Models BMID000000140877: Butanoate metabolism
Organism: Legionella pneumophila subsp. pneumophila (strain Philadelphia 1 / ATCC 33152 / DSM 7513)
23 reactions and 33 genes.
The model assigns no subsystems; reactions are grouped by the KEGG pathway of their KEGG reaction, so a group may be only a fragment of its pathway. Arrows are two-way because the pipeline did not curate directions.

- H(+) + crotonoyl-CoA(4-) + FADH2 <-> H(+) + butanoyl-CoA + FAD in the intracellular. Butanoyl-CoA:oxygen 2-oxidoreductase (EC 1.3.3.6, 1.3.8.1, 1.3.8.7, 1.3.99.-, 1.3.99.2, 1.3.99.3), encoded by lpg1726 or lpg0868.
- H(+) + NADH(2-) + crotonoyl-CoA(4-) <-> butanoyl-CoA + NAD(+) in the intracellular. Butanoyl-CoA:(acceptor) 2,3-oxidoreductase (EC 1.3.1.44, 1.3.8.1, 1.3.99.2), encoded by lpg0868 or lpg1726.
- H(+) + NADH(2-) + acetoacetyl-CoA(4-) <-> (S)-3-hydroxybutanoyl-CoA(4-) + NAD(+) in the intracellular. (S)-3-Hydroxybutanoyl-CoA:NAD+ oxidoreductase (EC 1.1.1.157, 1.1.1.211, 1.1.1.35), encoded by lpg1352 or lpg1596 or lpg1942.
- H2O + crotonoyl-CoA(4-) <-> (S)-3-hydroxybutanoyl-CoA(4-) in the intracellular. (S)-3-Hydroxybutanoyl-CoA hydro-lyase (EC 4.2.1.-, 4.2.1.116, 4.2.1.17, 4.2.1.55), encoded by lpg1596 or lpg0869.
- (R)-3-hydroxybutanoyl-CoA(4-) <-> (S)-3-hydroxybutanoyl-CoA(4-) in the intracellular. (S)-3-Hydroxybutanoyl-CoA 3-epimerase (EC 5.1.2.3), encoded by lpg1596.
- H(+) + acetoacetyl-CoA(4-) + NADPH <-> (S)-3-hydroxybutanoyl-CoA(4-) + NADP(+) in the intracellular. (S)-3-Hydroxybutanoyl-CoA:NADP+ oxidoreductase (EC 1.1.1.157, 1.1.1.35), encoded by lpg1942 or lpg1352 or lpg1596.
- 2 H(+) + succinate(2-) + NADPH <-> 4-oxobutanoate + H2O + NADP(+) in the intracellular. Succinate-semialdehyde:NADP+ oxidoreductase (EC 1.2.1.16, 1.2.1.79), encoded by lpg1583.
- H(+) + acetoacetyl-CoA(4-) + NADPH <-> (R)-3-hydroxybutanoyl-CoA(4-) + NADP(+) in the intracellular. (R)-3-Hydroxybutanoyl-CoA:NADP+ oxidoreductase (EC 1.1.1.36), encoded by lpg0560 or lpg0561 or lpg1059.
- H2O + crotonoyl-CoA(4-) <-> (R)-3-hydroxybutanoyl-CoA(4-) in the intracellular. (3R)-3-Hydroxybutanoyl-CoA hydro-lyase (EC 1.1.1.36, 4.2.1.55), encoded by lpg0869.
- CoA + poly(3-hydroxybutyrate) <-> (R)-3-hydroxybutanoyl-CoA(4-) in the intracellular. R04254 (EC 2.3.1.-), encoded by lpg0599 or lpg1058 or lpg1097 or lpg2260.
- H(+) + butanal + NADPH <-> butan-1-ol + NADP(+) in the intracellular. R03545 (EC 1.1.1.-), encoded by lpg2250 or lpg2767.
- H(+) + NADH(2-) + butanal <-> butan-1-ol + NAD(+) in the intracellular. R03544 (EC 1.1.1.-), encoded by lpg2250 or lpg2767.
- (R)-3-hydroxybutanoate + NAD(+) <-> H(+) + NADH(2-) + acetoacetate in the intracellular. (R)-3-Hydroxybutanoate:NAD+ oxidoreductase (EC 1.1.1.30), encoded by lpg2316.
- acetoacetate + acetyl-CoA(4-) <-> (3S)-3-hydroxy-3-methylglutaryl-CoA(5-) in the intracellular. (S)-3-hydroxy-3-methylglutaryl-CoA acetoacetate-lyase (acetyl-CoA-forming) (EC 4.1.3.4), encoded by lpg1830.
- diphosphate(3-) + acetoacetyl-CoA(4-) + AMP <-> CoA + acetoacetate + ATP in the intracellular. Acetoacetate:CoA ligase (AMP-forming) (EC 6.2.1.16), encoded by lpg1831.
- 2 H(+) + NADH(2-) + succinate(2-) <-> 4-oxobutanoate + H2O + NAD(+) in the intracellular. Succinate-semialdehyde:NAD+ oxidoreductase (EC 1.2.1.16, 1.2.1.24), encoded by lpg1583.
- 4-oxobutanoate + L-glutamate <-> 4-aminobutanoate + 2-oxoglutarate in the intracellular. 4-aminobutanoate:2-oxoglutarate aminotransferase (EC 2.6.1.19), encoded by lpg0239.
- 4-oxobutanoate + L-alanine zwitterion <-> 4-aminobutanoate + pyruvate in the intracellular. 4-aminobutyrate transaminase (pyruvate dependent) (EC 2.6.1.-, 2.6.1.96), encoded by lpg0239.
- CoA + pyruvate <-> acetyl-CoA(4-) + formate in the intracellular. Acetyl-CoA:formate C-acetyltransferase (EC 1.97.1.4, 2.3.1.54), encoded by lpg1502 or lpg1503 or lpg1504 or lpg1558 or lpg1559 or lpg1560.
- CoA + acetoacetyl-CoA(4-) <-> 2 acetyl-CoA(4-) in the intracellular. Acetyl-CoA:acetyl-CoA C-acetyltransferase (EC 2.3.1.16, 2.3.1.9), encoded by lpg1597 or lpg1825.
- H(+) + CO(2) + reduced ferredoxin + acetyl-CoA(4-) <-> CoA + oxidized ferredoxin + pyruvate in the intracellular. pyruvate:ferredoxin 2-oxidoreductase (CoA-acetylating) (EC 1.2.7.-, 1.2.7.1), encoded by lpg1502 or lpg1503 or lpg1504 or lpg1558 or lpg1559 or lpg1560.
- 4 H(+) + H2O + trans-glutaconyl-CoA <-> 3 H(+) + 2-Hydroxyglutaryl-CoA in the intracellular. R03937 (EC 4.2.1.-), encoded by lpg0360.
- succinate(2-) + Ubiquinone <-> Ubiquinol + fumarate(2-) in the intracellular. Succinate:ubiquinone oxidoreductase (EC 1.3.5.1), encoded by lpg0528 or lpg0529 or lpg0530 or lpg0531.

Genes: lpg1726, lpg0868, lpg1352, lpg1596, lpg1942, lpg0869, lpg1597, lpg1825, lpg1830, lpg2316, lpg1583, lpg0239, lpg0560, lpg0561, lpg1059, lpg1831, lpg0599, lpg1058, lpg1097, lpg2260, lpg2250, lpg2767, lpg0360, lpg1502, lpg1503, lpg1504, lpg1558, lpg1559, lpg1560, lpg0528, lpg0529, lpg0530, lpg0531